Murein Biosynthesis in an organism or community that the file does not name
Subsystem of SRR9275069.asm1 (Gibbons-Lab/2021_microbiome_course_data), a genome-scale metabolic model of an organism or community that the file does not name. It holds 9 reactions and 4 genes.
The model file names no subsystems; reactions are grouped by the subsystem or pathway that their identifiers have in BiGG, VMH, KEGG or MetaCyc, so a group may be only a fragment of its pathway.

1. Murein L,D-carboxypeptidase (murein4p4p) (periplasm) (MLDCP1Bpp), EC 3.4.17.13
   H2O + Two linked disacharide tetrapeptide murein units (uncrosslinked, middle of chain) -> D-Alanine + Two linked disacharide tetrapeptide and tripeptide murein units (uncrosslinked, middle of chain)  (periplasm)

2. Murein polymerizing transglycosylase (MPTG)
   2 Undecaprenyl-diphospho-N-acetylmuramoyl-(N-acetylglucosamine)-L-ala-D-glu-meso-2,6-diaminopimeloyl-D-ala-D-ala [cytosol] -> 2 H+ [cytosol] + Two linked disacharide pentapeptide murein units (uncrosslinked, middle of chain) [periplasm] + 2 Undecaprenyl diphosphate [cytosol]
   Genes: k141_30_35 or k141_52_121 or k141_52_126 or (k141_30_35 and k141_52_121)

3. Murein crosslinking transpeptidase 1A:(A2pm->D-ala) (periplasm) (MCTP1App)
   Two linked disacharide pentapeptide murein units (uncrosslinked, middle of chain) -> D-Alanine + Two disacharide linked murein units, pentapeptide crosslinked tetrapeptide (A2pm->D-ala) (middle of chain)  (periplasm)
   Genes: k141_30_35 or k141_48_109 or k141_52_126 or (k141_48_109 and k141_52_126)

4. Murein D,D-carboxypeptidase (murein5px4p) (periplasm) (MDDCP1pp), EC 3.4.16.4
   H2O + Two disacharide linked murein units, pentapeptide crosslinked tetrapeptide (A2pm->D-ala) (middle of chain) -> D-Alanine + Two disacharide linked murein units, tetrapeptide corsslinked tetrapeptide (A2pm->D-ala) (middle of chain)  (periplasm)

5. Murein crosslinking transpeptidase 1B:(A2pm->A2pm) (periplasm) (MCTP1Bpp)
   Two linked disacharide pentapeptide murein units (uncrosslinked, middle of chain) -> D-Alanyl-D-alanine + Two disacharide linked murein units, pentapeptide corsslinked tripeptide (A2pm->A2pm) (middle of chain)  (periplasm)
   Genes: k141_30_35

6. Murein L,D-carboxypeptidase (murein5px3p) (periplasm) (MLDCP3App), EC 3.4.17.13
   H2O + Two disacharide linked murein units, pentapeptide corsslinked tripeptide (A2pm->A2pm) (middle of chain) -> D-Alanyl-D-alanine + Two disacharide linked murein units, tripeptide crosslinked tripeptide (A2pm->A2pm) (middle of chain)  (periplasm)

7. Murein polymerizing transglycosylase 2 (three linked units) (MPTG2)
   Two linked disacharide pentapeptide murein units (uncrosslinked, middle of chain) [periplasm] + Undecaprenyl-diphospho-N-acetylmuramoyl-(N-acetylglucosamine)-L-ala-D-glu-meso-2,6-diaminopimeloyl-D-ala-D-ala [cytosol] -> H+ [cytosol] + Three linked disacharide pentapeptide murein units (uncrosslinked, middle of chain) [periplasm] + Undecaprenyl diphosphate [cytosol]
   Genes: k141_30_35 or k141_52_121 or (k141_30_35 and k141_52_121)

8. Murein crosslinking transpeptidase 1A:(A2pm->D-ala) (periplasm) (MCTP2App)
   Three linked disacharide pentapeptide murein units (uncrosslinked, middle of chain) -> 2 D-Alanine + Three disacharide linked murein units (pentapeptide crosslinked tetrapeptide (A2pm->D-ala) tetrapeptide corsslinked tetrapeptide (A2pm->D-ala)) (middle of chain)  (periplasm)
   Genes: k141_30_35 or k141_48_109 or k141_52_126 or (k141_48_109 and k141_52_126)

9. Murein D,D-carboxypeptidase (murein5px4px4p) (periplasm) (MDDCP2pp), EC 3.4.16.4
   H2O + Three disacharide linked murein units (pentapeptide crosslinked tetrapeptide (A2pm->D-ala) tetrapeptide corsslinked tetrapeptide (A2pm->D-ala)) (middle of chain) -> D-Alanine + Three disacharide linked murein units (tetrapeptide crosslinked tetrapeptide (A2pm->D-ala) & tetrapeptide corsslinked tetrapeptide (A2pm->D-ala)) (middle of chain)  (periplasm)